Reactions with no subsystem in an organism or community that the file does not name (part 5 of 6)
Subsystem of Beijerinckiaceae (asaldivar93/cobra), a genome-scale metabolic model of an organism or community that the file does not name. It holds 1174 reactions and 2669 genes.

reaction | equation | compartment | EC | gene rule | PMID
_RXN1G_287_Beae | a cis-delta21-3-oxo-C40:1-[acp] + Nicotinamide adenine dinucleotide phosphate - reduced + PROTON cy <=> a cis-delta21-3-hydroxyC40:1-[acp] + Nicotinamide adenine dinucleotide phosphate | cytosol | - | G185E-5667 | -
_RXN1G_355_Beae | a cis-delta21-3-hydroxyC40:1-[acp] <=> a trans-delta2-cis-delta21-C40:2-[acp] + H2O | cytosol | - | G185E-4778 or G185E-4777 | -
_RXN1G_53_Beae | a trans-delta2-cis-delta21-C40:2-[acp] <=> a cis,cis-delta3,21-C40:2-[acp] | cytosol | - | G185E-5309 or G185E-5308 | -
_RXN1G_1130_Beae | a trans-delta2-cis-delta19-C38:2-[acp] + Nicotinamide adenine dinucleotide - reduced + PROTON cy <=> a cis-delta19-C38:1-[acp] + Nicotinamide adenine dinucleotide | cytosol | - | G185E-5668 | -
_RXN1G_1053_Beae | a cis-delta19-3-oxo-C38:1-[acp] + Nicotinamide adenine dinucleotide phosphate - reduced + PROTON cy <=> a cis-delta19-3-hydroxyC38:1-[acp] + Nicotinamide adenine dinucleotide phosphate | cytosol | - | G185E-5667 | -
_RXN1G_1084_Beae | a cis-delta19-3-hydroxyC38:1-[acp] <=> a trans-delta2-cis-delta19-C38:2-[acp] + H2O | cytosol | - | G185E-4778 or G185E-4777 | -
_RXN1G_962_Beae | a trans-delta2-cis-delta17-C36:2-[acp] + Nicotinamide adenine dinucleotide - reduced + PROTON cy => a cis-delta17-C36:1-[acp] + Nicotinamide adenine dinucleotide | cytosol | - | G185E-5668 | -
_RXN1G_881_Beae | a cis-delta17-3-oxo-C36:1-[acp] + Nicotinamide adenine dinucleotide phosphate - reduced + PROTON cy <=> a cis-delta17-3-hydroxyC36:1-[acp] + Nicotinamide adenine dinucleotide phosphate | cytosol | - | G185E-5667 | -
_RXN1G_912_Beae | a cis-delta17-3-hydroxyC36:1-[acp] <=> a trans-delta2-cis-delta17-C36:2-[acp] + H2O | cytosol | - | G185E-4778 or G185E-4777 | -
_RXN1G_396_Beae | a trans-delta2-cis-delta15-C34:2-[acp] + Nicotinamide adenine dinucleotide - reduced + PROTON cy <=> a cis-delta15-C34:1-[acp] + Nicotinamide adenine dinucleotide | cytosol | - | G185E-5668 | -
_RXN1G_358_Beae | a cis-delta15-3-oxo-C34:1-[acp] + Nicotinamide adenine dinucleotide phosphate - reduced + PROTON cy <=> a cis-delta15-3-hydroxyC34:1-[acp] + Nicotinamide adenine dinucleotide phosphate | cytosol | - | G185E-5667 | -
_RXN1G_377_Beae | a cis-delta15-3-hydroxyC34:1-[acp] <=> a trans-delta2-cis-delta15-C34:2-[acp] + H2O | cytosol | - | G185E-4778 or G185E-4777 | -
_RXN1G_674_Beae | a trans-delta2-cis-delta15-C34:2-[acp] <=> a cis,cis-delta3,15-C34:2-[acp] | cytosol | - | G185E-5308 or G185E-5309 | -
_RXN1G_299_Beae | a trans-delta2-cis-delta13-C32:2-[acp] + Nicotinamide adenine dinucleotide - reduced + PROTON cy <=> a cis-delta13-C32:1-[acp] + Nicotinamide adenine dinucleotide | cytosol | - | G185E-5668 | -
_RXN1G_260_Beae | a cis-delta13-3-oxo-C32:1-[acp] + Nicotinamide adenine dinucleotide phosphate - reduced + PROTON cy <=> a cis-delta13-3-hydroxyC32:1-[acp] + Nicotinamide adenine dinucleotide phosphate | cytosol | - | G185E-5667 | -
_RXN1G_279_Beae | a cis-delta13-3-hydroxyC32:1-[acp] <=> a trans-delta2-cis-delta13-C32:2-[acp] + H2O | cytosol | - | G185E-4778 or G185E-4777 | -
_RXN1G_210_Beae | a trans-delta2-cis-delta11-C30:2-[acp] + Nicotinamide adenine dinucleotide - reduced + PROTON cy <=> a cis-delta11-C30:1-[acp] + Nicotinamide adenine dinucleotide | cytosol | - | G185E-5668 | -
_RXN1G_163_Beae | a cis-delta11-3-oxo-C30:1-[acp] + Nicotinamide adenine dinucleotide phosphate - reduced + PROTON cy <=> a cis-delta11-3-hydroxyC30:1-[acp] + Nicotinamide adenine dinucleotide phosphate | cytosol | - | G185E-5667 | -
_RXN1G_188_Beae | a cis-delta11-3-hydroxyC30:1-[acp] <=> a trans-delta2-cis-delta11-C30:2-[acp] + H2O | cytosol | - | G185E-4778 or G185E-4777 | -
_CTPSYN_RXN_Beae | ATP + UTP + L-Glutamine + H2O <=> 2 PROTON cy + ADP + Phosphate + CTP + L-Glutamate | cytosol | - | EG10810 or BSU37150 or HS00585 or HS10382 | -
_RXN_12195_Beae | H2O + CTP => PROTON cy + Phosphate + CDP | cytosol | - | HS06064 or G-15527 | -
_CDPREDUCT_RXN_Beae | CDP + Reduced thioredoxin => DCDP + Oxidized thioredoxin + H2O | cytosol | - | G-12120 or G-12124 or G-12125 or HS10398 or HS09541 or AT3G23580 or AT2G21790 or YER070W or YGR180C or YJL026W or EG10661 or EG10660 | -
_1848_RXN_Beae | 3'-Phosphoadenylyl sulfate + Reduced thioredoxin <=> Adenosine 3',5'-bisphosphate + Oxidized thioredoxin + 2 PROTON cy + Sulfite | cytosol | - | YPR167C or EG10189 | -
_325_BISPHOSPHATE_NUCLEOTIDASE_RXN_Beae | Adenosine 3',5'-bisphosphate + H2O => Phosphate + AMP | cytosol | - | EG10043 | -
_THIOREDOXIN_REDUCT_NADPH_RXN_Beae | Oxidized thioredoxin + Nicotinamide adenine dinucleotide phosphate - reduced + PROTON cy => Reduced thioredoxin + Nicotinamide adenine dinucleotide phosphate | cytosol | - | G-195 or G-11627 or EG11032 | -
_UDPREDUCT_RXN_Beae | UDP + Reduced thioredoxin => DUDP + Oxidized thioredoxin + H2O | cytosol | - | HS10398 or HS09541 or AT3G23580 or AT2G21790 or YER070W or YGR180C or YJL026W or EG10661 or EG10660 | -
_ADPREDUCT_RXN_Beae | ADP + Reduced thioredoxin => DADP + Oxidized thioredoxin + H2O | cytosol | - | HS10398 or HS09541 or AT3G23580 or AT2G21790 or YER070W or YGR180C or YJL026W or EG10661 or EG10660 | -
_RXN0_747_Beae | ADP + Reduced-NrdH-Proteins <=> DADP + Oxidized-NrdH-Proteins + H2O | cytosol | - | G-10550 or G-10551 or EG12381 or EG20257 | -
_RXN0_748_Beae | GDP + Reduced-NrdH-Proteins <=> DGDP + Oxidized-NrdH-Proteins + H2O | cytosol | - | G-10550 or G-10551 or EG12381 or EG20257 | -
_GDPREDUCT_RXN_Beae | GDP + Reduced thioredoxin => DGDP + Oxidized thioredoxin + H2O | cytosol | - | HS10398 or HS09541 or AT3G23580 or AT2G21790 or YER070W or YGR180C or YJL026W or EG10661 or EG10660 | -
_RXN1G_285_Beae | a trans-delta2-cis-delta9-C28:2-[acp] + Nicotinamide adenine dinucleotide - reduced + PROTON cy <=> a cis-delta9-C28:1-[acp] + Nicotinamide adenine dinucleotide | cytosol | - | G185E-5668 | -
_RXN1G_240_Beae | a cis-delta9-3-oxo-C28:1-[acp] + Nicotinamide adenine dinucleotide phosphate - reduced + PROTON cy <=> a cis-delta9-3-hydroxyC28:1-[acp] + Nicotinamide adenine dinucleotide phosphate | cytosol | - | G185E-5667 | -
_RXN1G_266_Beae | a cis-delta9-3-hydroxyC28:1-[acp] <=> a trans-delta2-cis-delta9-C28:2-[acp] + H2O | cytosol | - | G185E-4778 or G185E-4777 | -
_RXN1G_37_Beae | a trans-delta2-cis-delta7-C26:2-[acp] + Nicotinamide adenine dinucleotide - reduced + PROTON cy <=> a cis-delta7-C26:1-[acp] + Nicotinamide adenine dinucleotide | cytosol | - | G185E-5668 | -
_RXN1G_364_Beae | a cis-delta7-3-oxo-C26:1-[acp] + Nicotinamide adenine dinucleotide phosphate - reduced + PROTON cy <=> a cis-delta7-3-hydroxyC26:1-[acp] + Nicotinamide adenine dinucleotide phosphate | cytosol | - | G185E-5667 | -
_RXN1G_420_Beae | a cis-delta7-3-hydroxyC26:1-[acp] <=> a trans-delta2-cis-delta7-C26:2-[acp] + H2O | cytosol | - | G185E-4778 or G185E-4777 | -
_RXN1G_171_Beae | a trans-delta2-cis-delta5-C24:2-[acp] + Nicotinamide adenine dinucleotide - reduced + PROTON cy <=> a cis-delta5-C24:1-[acp] + Nicotinamide adenine dinucleotide | cytosol | - | G185E-5668 | -
_RXN1G_72_Beae | a cis-delta5-3-oxo-C24:1-[acp] + Nicotinamide adenine dinucleotide phosphate - reduced + PROTON cy <=> a cis-delta5-3-hydroxyC24:1-[acp] + Nicotinamide adenine dinucleotide phosphate | cytosol | - | G185E-5667 | -
_RXN1G_27_Beae | a cis-delta5-3-hydroxyC24:1-[acp] <=> a trans-delta2-cis-delta5-C24:2-[acp] + H2O | cytosol | - | G185E-4778 or G185E-4777 | -
_RXN1G_526_Beae | a trans-tetracos-2-enoyl-[acp] + Nicotinamide adenine dinucleotide - reduced + PROTON cy <=> Lignoceroyl-ACPs + Nicotinamide adenine dinucleotide | cytosol | - | G185E-6762 | -
_RXN1G_508_Beae | 3-oxo-lignoceroyl-ACPs + Nicotinamide adenine dinucleotide phosphate - reduced + PROTON cy <=> R-3-hydroxylignoceroyl-ACPs + Nicotinamide adenine dinucleotide phosphate | cytosol | - | G185E-6762 | -
_RXN1G_517_Beae | R-3-hydroxylignoceroyl-ACPs <=> a trans-tetracos-2-enoyl-[acp] + H2O | cytosol | - | G185E-6762 | -
_RXN1G_499_Beae | Behenoyl-ACPs + Malonyl-CoA + PROTON cy <=> 3-oxo-lignoceroyl-ACPs + CO2 + Coenzyme A | cytosol | - | G185E-6762 | -
_RXN1G_488_Beae | a trans-docos-2-enoyl-[acp] + Nicotinamide adenine dinucleotide - reduced + PROTON cy <=> Behenoyl-ACPs + Nicotinamide adenine dinucleotide | cytosol | - | G185E-6762 | -
_NICONUCADENYLYLTRAN_RXN_Beae | Nicotinate D-ribonucleotide + ATP + PROTON cy <=> Deamino-NAD+ + Diphosphate | cytosol | - | YGR010W or YLR328W or HS10701 or HS08173 or HS08953 or G6350 | -
_NAD_SYNTH_NH3_RXN_Beae | Ammonia + ATP + Deamino-NAD+ => PROTON cy + AMP + Diphosphate + Nicotinamide adenine dinucleotide | cytosol | - | EG10663 | -
_QUINOPRIBOTRANS_RXN_Beae | 2 PROTON cy + 5-Phospho-alpha-D-ribose 1-diphosphate + Quinolinate => CO2 + Nicotinate D-ribonucleotide + Diphosphate | cytosol | - | YFR047C or G-9689 or G-9690 or AT2G01350 or HS02508 or EG11546 | -
_DMBPPRIBOSYLTRANS_RXN_Beae | Nicotinate D-ribonucleotide + 5,6-Dimethylbenzimidazole => N1-(5-Phospho-alpha-D-ribosyl)-5,6-dimethylbenzimidazole + Nicotinate + PROTON cy | cytosol | - | G-10055 or G-10080 or G-44074 or G-44075 | -
_NICOTINATEPRIBOSYLTRANS_RXN_Beae | Nicotinate + 5-Phospho-alpha-D-ribose 1-diphosphate + ATP + H2O => Nicotinate D-ribonucleotide + Diphosphate + ADP + Phosphate | cytosol | - | YOR209C or EG10742 | -
_RIBOFLAVINSYNDEAM_RXN_Beae | PROTON cy + H2O + 2,5-Diamino-6-(ribosylamino)-4-(3H)-pyrimidinone 5'-phosphate <=> 5-Amino-6-(5'-phosphoribosylamino)uracil + Ammonia | cytosol | - | AT4G20960 or G-58287 or EG11321 | -
_RIBOFLAVINSYNREDUC_RXN_Beae | 5-Amino-6-(5'-phosphoribosylamino)uracil + Nicotinamide adenine dinucleotide phosphate - reduced + PROTON cy <=> 5-Amino-6-(5'-phosphoribitylamino)uracil + Nicotinamide adenine dinucleotide phosphate | cytosol | - | G-15493 or G-58287 or EG11321 | -
_RIBOPHOSPHAT_RXN_Beae | 5-Amino-6-(5'-phosphoribitylamino)uracil + H2O => 4-(1-D-Ribitylamino)-5-aminouracil + Phosphate | cytosol | - | BSU04040 or G6442 or EG11202 | -
_LUMAZINESYN_RXN_Beae | 4-(1-D-Ribitylamino)-5-aminouracil + 3,4-dihydroxy-2-butanone 4-phosphate => 6,7-Dimethyl-8-(1-D-ribityl)lumazine + PROTON cy + Phosphate + 2 H2O | cytosol | - | YOL143C or G-11173 or G-11176 or AT2G44050 or EG11322 | -
_RIBOFLAVIN_SYN_RXN_Beae | 2 6,7-Dimethyl-8-(1-D-ribityl)lumazine + PROTON cy => 4-(1-D-Ribitylamino)-5-aminouracil + Riboflavin | cytosol | - | YBR256C or G-11171 or G-11175 or AT2G20690 or EG11406 | -
_RIBOFLAVINKIN_RXN_Beae | Riboflavin + ATP <=> FMN + ADP + PROTON cy | cytosol | - | YDR236C or G-11174 or AT4G21470 or HS05938 or EG11079 | -
_FADSYN_RXN_Beae | FMN + ATP + PROTON cy <=> Flavin adenine dinucleotide oxidized + Diphosphate | cytosol | - | YDL045C or G-11174 or AT4G21470 or HS08520 or G-12754 or EG11079 | -
_FMNREDUCT_RXN_Beae | FMN + Nicotinamide adenine dinucleotide - reduced + 2 PROTON cy <=> Reduced FMN + Nicotinamide adenine dinucleotide | cytosol | - | G-10077 or G-14969 or EG10334 | -
_RXN_8771_Beae | Reduced FMN + O2 <=> 5,6-Dimethylbenzimidazole + D-Erythrose 4-phosphate + 2,4,5,6-pyrimidinetetrol | cytosol | - | G-10023 | -
_27739_RXN_Beae | PROTON cy + Glycerol 3-phosphate + CTP <=> CDPglycerol + Diphosphate | cytosol | - | BSU35740 or G-44668 or G-44685 | -
_RXN_19338_Beae | 2 [corrinoid adenosyltranferase]-cob(II)inamide + Flavin adenine dinucleotide reduced <=> 2 [corrinoid adenosyltranferase]-cob(I)inamide + Flavin adenine dinucleotide oxidized + 2 PROTON cy | cytosol | - | G-10061 or G-11346 | -
_RXN_19343_Beae | 2 ATP + 2 [corrinoid adenosyltranferase]-cob(I)inamide => 2 5'-deoxy-5'-adenosylcobinamide + 2 a + 2 Inorganic triphosphate | cytosol | - | G-10061 or G-11346 | -
_R346_RXN_Beae | 5'-deoxy-5'-adenosylcobinamide + H2O => (2R)-(-)-2-hydroxypropylamine + Adenosyl-cobyric acid | cytosol | - | G-11339 or G-11342 | -
_63110_RXN_Beae | (2R)-(-)-2-hydroxypropylamine + Adenosyl-cobyric acid + ATP => PROTON cy + ADP + Phosphate + 5'-deoxy-5'-adenosylcobinamide | cytosol | - | - | -
_PREPHENATEDEHYDRAT_RXN_Beae | PROTON cy + Prephenate => 2-oxo-3-phenylpropanoate + H2O + CO2 | cytosol | - | G-287 or G-14927 or EG10707 | -
_231180_RXN_Beae | Acetyl-CoA + Malonyl-[acyl-carrier protein] + PROTON cy <=> an acetoacetyl-[acp] + Coenzyme A + CO2 | cytosol | - | G-8322 or G185E-6762 or G-15300 or EG10277 | -
_RXN_9514_Beae | an acetoacetyl-[acp] + Nicotinamide adenine dinucleotide phosphate - reduced + PROTON cy <=> (R)-3-Hydroxybutanoyl-[acyl-carrier protein] + Nicotinamide adenine dinucleotide phosphate | cytosol | - | AT1G24360 or G185E-6762 or HS03575 or HS07256 or EG11318 | -
_4_2_1_58_RXN_Beae | (R)-3-Hydroxybutanoyl-[acyl-carrier protein] <=> H2O + trans-but-2-enoyl-[acp] | cytosol | - | G185E-6762 or G66-33210 or EG11284 | -
_RXN_9657_Beae | trans-but-2-enoyl-[acp] + Nicotinamide adenine dinucleotide - reduced + PROTON cy <=> Butyryl-ACP (n-C4:0ACP) + Nicotinamide adenine dinucleotide | cytosol | - | G-10792 or G185E-6762 or G-15301 or G-15302 or EG11528 | -
_NANK_RXN_Beae | 2-acetamido-2-deoxy-beta-D-mannopyranose + ATP <=> PROTON cy + N-Acetyl-D-mannosamine 6-phosphate + ADP | cytosol | - | G-9984 or G-11076 or G7676 | -
_NANE_RXN_Beae | N-Acetyl-D-mannosamine 6-phosphate <=> N-Acetyl-D-glucosamine 6-phosphate | cytosol | - | G-43727 | -
_111264_RXN_Beae | L-Idonate + Nicotinamide adenine dinucleotide <=> 5-Dehydro-D-gluconate + Nicotinamide adenine dinucleotide - reduced + PROTON cy | cytosol | - | G7893 | -
_GLUCONATE_5_DEHYDROGENASE_RXN_Beae | 5-Dehydro-D-gluconate + Nicotinamide adenine dinucleotide - reduced + PROTON cy <=> D-Gluconate + Nicotinamide adenine dinucleotide | cytosol | - | G7892 | -
_GLUCONOKIN_RXN_Beae | ATP + D-Gluconate => PROTON cy + 6-Phospho-D-gluconate + ADP | cytosol | - | HS14230 or EG12629 or EG12152 | -
_RXN_3341_Beae | 6-Phospho-D-gluconate + Nicotinamide adenine dinucleotide => D-Ribulose 5-phosphate + CO2 + Nicotinamide adenine dinucleotide - reduced | cytosol | - | G-3221 or G-9942 | -
_R10_RXN_Beae | D-Ribulose 5-phosphate + Formaldehyde => CPD-26 | cytosol | - | G-3184 or G-3185 or G-3201 or G-44608 | -
_R12_RXN_Beae | CPD-26 <=> Beta-D-Fructose 6-phosphate | cytosol | - | G-3202 or G-3203 or G-44608 | -
_SUCROSE_PHOSPHATE_SYNTHASE_RXN_Beae | UDPglucose + Beta-D-Fructose 6-phosphate => 6-O-Phosphonosucrose + UDP + PROTON cy | cytosol | - | G-17675 or G-17674 or G-17673 | -
_ASPDECARBOX_RXN_Beae | PROTON cy + 1-deoxy-1-(N6-lysino)-D-fructose => Beta-Alanine + CO2 | cytosol | - | G-9457 or EG11747 | -
_SAMDECARB_RXN_Beae | (S)-S-adenosyl-L-methionine + PROTON cy => CO2 + S-Adenosylmethioninamine | cytosol | - | G-8991 or HS04667 or YOL052C or EG10962 | -
_SPERMIDINESYN_RXN_Beae | Putrescine + S-Adenosylmethioninamine <=> PROTON cy + Spermidine + 5-Methylthioadenosine | cytosol | - | G-275 or HS04027 or YPR069C or EG10963 | -
_RXN0_5217_Beae | 1,5-Diaminopentane + S-Adenosylmethioninamine <=> PROTON cy + N-3-aminopropyl-1,5-diaminopentane + 5-Methylthioadenosine | cytosol | - | EG10963 | -
_ORNDECARBOX_RXN_Beae | PROTON cy + Ornithine => CO2 + Putrescine | cytosol | - | G-19 or HS03935 or G-11436 or G-11437 or G-11438 or YKL184W or EG10964 or EG10961 | -
_N_CARBAMOYLPUTRESCINE_AMIDASE_RXN_Beae | 2 PROTON cy + N-Carbamoylputrescine + H2O => Putrescine + CO2 + Ammonia | cytosol | - | G-1261 or G-37 or G-15133 | -
_ARGDECARBOX_RXN_Beae | PROTON cy + L-Arginine => CO2 + Agmatine | cytosol | - | G-273 or G-7 or G-11428 or G-11429 or G-11430 or G-11431 or G-11432 or G-14582 or G-15131 or HS06971 or EG11501 or EG10959 | -
_AGMATINE_DEIMINASE_RXN_Beae | H2O + Agmatine => Ammonia + N-Carbamoylputrescine | cytosol | - | G-1821 or G-29 or G-15132 | -
_AGMATIN_RXN_Beae | H2O + Agmatine => Urea + Putrescine | cytosol | - | G-274 or HS04051 or EG10960 | -
_PRPPSYN_RXN_Beae | D-Ribose 5-phosphate + ATP <=> PROTON cy + 5-Phospho-alpha-D-ribose 1-diphosphate + AMP | cytosol | - | G-157 or HS07410 or HS02317 or HS11931 or EG10774 | -
_HOMOSERDEHYDROG_RXN_Beae | L-Aspartate 4-semialdehyde + Nicotinamide adenine dinucleotide - reduced + PROTON cy <=> L-Homoserine + Nicotinamide adenine dinucleotide | cytosol | - | EG10590 or EG10998 | -
_HOMOSERINE_O_ACETYLTRANSFERASE_RXN_Beae | L-Homoserine + Acetyl-CoA <=> O Acetyl L homoserine + Coenzyme A | cytosol | - | YNL277W or G-7084 or G-7144 or G-15490 | -
_ACETYLHOMOSER_CYS_RXN_Beae | O Acetyl L homoserine + Hydrogen sulfide => PROTON cy + L-Homocysteine + Acetate | cytosol | - | YLR303W or G-7085 or G18NG-10215 | -
_RXN_16205_Beae | 4-Hydroxy-benzyl alcohol + 2 Azurinox <=> 4-Hydroxybenzaldehyde + 2 PROTON cy + 2 Azurinred | cytosol | - | G-44167 or G-44168 | -
_HYDROXYBENZALDEHYDE_OXIDATION_NADP_RXN_Beae | 4-Hydroxybenzaldehyde + Nicotinamide adenine dinucleotide phosphate + H2O => 4-Hydroxybenzoate + Nicotinamide adenine dinucleotide phosphate - reduced + 2 PROTON cy | cytosol | - | G-1725 or G-44179 | -
_RXN_9222_Beae | All-trans-Heptaprenyl diphosphate + 4-Hydroxybenzoate => 3-[(2E,6E,10E,14E,18E,22E)-3,7,11,15,19,23,27-heptamethyloctacosa-2,6,10,14,18,22,26-heptaen-1-yl]-4-hydroxybenzoic acid + Diphosphate | cytosol | - | - | -
_25139_RXN_Beae | (2E,6E,10E,14E,18E,22E,26E,30E)-3,7,11,15,19,23,27,31,35-nonamethylhexatriaconta-2,6,10,14,18,22,26,30,34-nonaen-1-yl trihydrogen diphosphate + 4-Hydroxybenzoate => 3-nonaprenyl-4-hydroxybenzoic acid + Diphosphate | cytosol | - | G-10583 or AT4G23660 or G-14898 | -
_RXN_9230_Beae | All trans Decaprenyl diphosphate + 4-Hydroxybenzoate => 3-Decaprenyl-4-hydroxybenzoate + Diphosphate | cytosol | - | HS10617 or G-55025 or HS04454 | -
_4OHBENZOATE_OCTAPRENYLTRANSFER_RXN_Beae | All-trans-Octaprenyl diphosphate + 4-Hydroxybenzoate => 3-Octaprenyl-4-hydroxybenzoate + Diphosphate | cytosol | - | EG11370 | -
_4_HYDROXYBENZOATE_3_MONOOXYGENASE_RXN_Beae | 4-Hydroxybenzoate + O2 + Nicotinamide adenine dinucleotide phosphate - reduced + PROTON cy => 3,4-Dihydroxybenzoate + H2O + Nicotinamide adenine dinucleotide phosphate | cytosol | - | G-8966 or G-8990 or G-11258 or G-58114 or G-58121 | -
_PROTOCATECHUATE_34_DIOXYGENASE_RXN_Beae | O2 + 3,4-Dihydroxybenzoate => 2 PROTON cy + Cis,cis-Butadiene-1,2,4-tricarboxylate | cytosol | - | G-2286 or G-2285 or G-10854 or G-10853 | -
_RXN_16204_Beae | P-Cresol + 2 Azurinox + H2O <=> 4-Hydroxy-benzyl alcohol + 2 PROTON cy + 2 Azurinred | cytosol | - | G-44167 or G-44168 | -
_TOLUENE_4_MONOOXYGENASE_RXN_Beae | Toluene + O2 + Nicotinamide adenine dinucleotide - reduced + PROTON cy => P-Cresol + H2O + Nicotinamide adenine dinucleotide | cytosol | - | G-1761 or G-1762 or G-1764 or G-1767 or G-1766 or G-1765 or G-8708 or G-8707 or G-8706 or G-8703 or G-8704 or G-8705 | -
_GLUTAMATE_DEHYDROGENASE_NADP__RXN_Beae | Nicotinamide adenine dinucleotide - reduced + 2-Oxoglutarate + Ammonia + PROTON cy => Nicotinamide adenine dinucleotide + H2O + L-Glutamate | cytosol | - | G-205 or HS07548 or HS00018 or G-11934 | -
_RXN_8954_Beae | GDP-4-dehydro-6-deoxy-D-mannose + L-Glutamate => 2-GDP-(2S,3S,6R)-3-hydroxy-5-amino-6-methyl-3,6-dihydro-2H-pyran + 2-Oxoglutarate + H2O + PROTON cy | cytosol | - | G-10352 | -
_ORNITHINE_GLU_AMINOTRANSFERASE_RXN_Beae | Ornithine + 2-Oxoglutarate <=> L-Glutamate + L-Glutamate 5-semialdehyde | cytosol | - | G-277 or G-5882 or HS00832 or YLR438W or G-8985 or G-14643 or AT5G46180 | -
_GLUTCYSLIG_RXN_Beae | L-Glutamate + L-Cysteine + ATP <=> Gamma-L-Glutamyl-L-cysteine + ADP + Phosphate + PROTON cy | cytosol | - | G-7664 or G-7663 or HS00434 or HS00071 or AT4G23100 or G-14594 or G-15982 or G-63034 or EG10418 | -
_GLUTATHIONE_SYN_RXN_Beae | Glycine + Gamma-L-Glutamyl-L-cysteine + ATP <=> Reduced glutathione + ADP + Phosphate + PROTON cy | cytosol | - | HS02174 or G-7662 or AT5G27380 or G-63035 or EG10419 | -
_RXN_2961_Beae | Formaldehyde + Reduced glutathione <=> Hydroxymethylglutathione | cytosol | - | G-3142 | -
_RXN_2962_Beae | Hydroxymethylglutathione + Nicotinamide adenine dinucleotide => S-Formylglutathione + Nicotinamide adenine dinucleotide - reduced + PROTON cy | cytosol | - | G-3141 or G-3121 or YDL168W or HS10601 or EG50010 | -
_S_FORMYLGLUTATHIONE_HYDROLASE_RXN_Beae | S-Formylglutathione + H2O => PROTON cy + Formate + Reduced glutathione | cytosol | - | G-3143 or EG12026 or G6208 | -
_ALLANTOATE_DEIMINASE_RXN_Beae | 2 PROTON cy + Allantoate + H2O => (2S)-(carbamoylamino)glycine + Ammonia + CO2 | cytosol | - | AT4G20070 or G6285 | -
_URUR_RXN_Beae | (2S)-(carbamoylamino)glycine + H2O => (-)-Ureidoglycolate + Ammonia | cytosol | - | AT4G17050 or G6284 | -
_UREIDOGLYCOLATE_HYDROLASE_RXN_Beae | 2 PROTON cy + H2O + (-)-Ureidoglycolate => 2 Ammonia + CO2 + Glyoxylate | cytosol | - | AT5G43600 | -
_SALICYLATE_1_MONOOXYGENASE_RXN_Beae | 2 PROTON cy + Salicylate + O2 + Nicotinamide adenine dinucleotide - reduced => Catechol + CO2 + H2O + Nicotinamide adenine dinucleotide | cytosol | - | G-9821 or G-10948 or G-11011 | -
_CATECHOL_12_DIOXYGENASE_RXN_Beae | Catechol + O2 => 2 PROTON cy + Cis,cis-Muconate | cytosol | - | G-2485 or G-11012 or G-11205 | -
_RXN_15264_Beae | (S)-S-adenosyl-L-methionine + 3-[(1-carboxylatovinyl)oxy]benzoate + H2O <=> 3-{3-[(2R,3S,4R,5R)-5-(6-amino-9H-purin-9-yl)-3,4-dihydroxytetrahydrofuran-2-yl]propanoyl}benzoic acid + L-Methionine + Bicarbonate + PROTON cy | cytosol | - | G-17947 | -
_RXN_14910_Beae | 3-{3-[(2R,3S,4R,5R)-5-(6-amino-9H-purin-9-yl)-3,4-dihydroxytetrahydrofuran-2-yl]propanoyl}benzoic acid + H2O + PROTON cy => Futalosine + Ammonia | cytosol | - | G-17733 | -
_RXN_9780_Beae | Futalosine + H2O => De-hypoxanthine futalosine + Hypoxanthine | cytosol | - | G-10895 | -
_RXN_7682_Beae | Hypoxanthine + Nicotinamide adenine dinucleotide + H2O => Xanthine + Nicotinamide adenine dinucleotide - reduced + PROTON cy | cytosol | - | AT4G34890 or G-11600 or HS08270 or G7487 or G7486 or G7485 | -
_RXN_10623_Beae | PROTON cy + All-trans-Octaprenyl diphosphate + 1,4-dihydroxy-6-naphthoate => 2-Demethylmenaquinol 8 + Diphosphate + CO2 | cytosol | - | - | -
_CYTIDEAM2_RXN_Beae | PROTON cy + H2O + Cytidine => Uridine + Ammonia | cytosol | - | AT2G19570 or HS08334 or YLR245C or BSU25300 or EG10137 | -
_URIDINE_NUCLEOSIDASE_RXN_Beae | Uridine + H2O => D-Ribose + Uracil | cytosol | - | AT2G36310 or YDR400W or EG11082 or EG12030 or G6358 | -
_RIBOKIN_RXN_Beae | ATP + D-Ribose <=> D-Ribose 5-phosphate + ADP + PROTON cy | cytosol | - | AT1G17160 or EG10818 | -
_PHOSPHORIBOKINASE_RXN_Beae | D-Ribose 5-phosphate + ATP <=> ADP + 1,5-di-O-phosphonato-alpha-D-ribofuranose + PROTON cy | cytosol | - | - | -
_RXN_15217_Beae | PROTON cy + 2-GDP-(2S,3S,6R)-3-hydroxy-5-amino-6-methyl-3,6-dihydro-2H-pyran <=> 2-GDP-(2S,3S,6R)-3-hydroxy-5-imino-6-methyloxane | cytosol | - | - | -
_RXN_15218_Beae | 2-GDP-(2S,3S,6R)-3-hydroxy-5-imino-6-methyloxane + H2O <=> ACAXSHCRYZSKNE-FFJBUIDMSA-L + Ammonia | cytosol | - | - | -
_RXN_8955_Beae | ACAXSHCRYZSKNE-FFJBUIDMSA-L + Nicotinamide adenine dinucleotide - reduced + PROTON cy <=> GDP-beta-L-colitose + Nicotinamide adenine dinucleotide | cytosol | - | G-10353 | -
_FCLREDUCT_RXN_Beae | GDP-4-dehydro-beta-L-fucose + Nicotinamide adenine dinucleotide phosphate - reduced + PROTON cy <=> GDP-beta-L-fucose + Nicotinamide adenine dinucleotide phosphate | cytosol | - | AT1G73250 or EG11788 | -
_ADDALT_RXN_Beae | PROTON cy + H2O + Deoxyadenosine => Ammonia + Deoxyinosine | cytosol | - | HS02191 or EG10030 | -
_GLUC1PURIDYLTRANS_RXN_Beae | 1-O-phosphono-alpha-D-glucopyranose + UTP + PROTON cy <=> UDPglucose + Diphosphate | cytosol | - | G-146 or AT3G03250 or BSU35670 or G-8664 or HS10006 or MGI:2183447 or AT5G52560 or YKL035W or G-12068 or AT2G35020 or G-43855 or G-44003 or G-44701 or EG11319 | -
_UDPGLUCEPIM_RXN_Beae | HSCJRCZFDFQWRP-ABVWGUQPSA-L <=> UDPglucose | cytosol | - | G-4662 or AT1G12780 or BSU38860 or HS04117 or G-43852 or G-43853 or G185E-7913 or EG10362 | -
_GALACTURIDYLYLTRANS_RXN_Beae | UDPglucose + Alpha-D-Galactose 1-phosphate <=> HSCJRCZFDFQWRP-ABVWGUQPSA-L + 1-O-phosphono-alpha-D-glucopyranose | cytosol | - | G-12067 or HS06274 or EG10366 | -
_GLUCOSE_1_PHOSPHAT_RXN_Beae | H2O + 1-O-phosphono-alpha-D-glucopyranose => Phosphate + D-Glucose | cytosol | - | EG10033 or EG11850 | -
_GLUCOKIN_RXN_Beae | D-Glucose + ATP => D-Glucose 6-phosphate + ADP + PROTON cy | cytosol | - | G-4481 or G-4581 or HS02935 or YCL040W or G-14845 or G-4621 or HS08136 or HS08399 or HS08548 or G-9868 or AT2G19860 or AT4G29130 or EG12957 | -
_GLU6PDEHYDROG_RXN_Beae | D-Glucose 6-phosphate + Nicotinamide adenine dinucleotide phosphate => 6-phospho-D-glucono-1,5-lactone + Nicotinamide adenine dinucleotide phosphate - reduced + PROTON cy | cytosol | - | G-9944 or YNL241C or HS08467 or G-3206 or EG11221 | -
_6PGLUCONOLACT_RXN_Beae | 6-phospho-D-glucono-1,5-lactone + H2O => PROTON cy + 6-Phospho-D-gluconate | cytosol | - | AT5G24400 or HS05370 or HS00614 or G6397 | -
_PGLUCONDEHYDRAT_RXN_Beae | 6-Phospho-D-gluconate => 2-Dehydro-3-deoxy-D-gluconate 6-phosphate + H2O | cytosol | - | EG10257 | -
_RXN_9952_Beae | 6-Phospho-D-gluconate + Nicotinamide adenine dinucleotide phosphate => D-Ribulose 5-phosphate + CO2 + Nicotinamide adenine dinucleotide phosphate - reduced | cytosol | - | G-5301 or HS06949 or EG10411 | -
_DIOHBUTANONEPSYN_RXN_Beae | D-Ribulose 5-phosphate => PROTON cy + Formate + 3,4-dihydroxy-2-butanone 4-phosphate | cytosol | - | G-11172 or G-11178 or AT5G64300 or EG10465 | -
_LYSDECARBOX_RXN_Beae | L-Lysine + PROTON cy => 1,5-Diaminopentane + CO2 | cytosol | - | G-9554 or SCO2782 or G-11637 or G-11647 or G6094 or EG10131 | -
_ADENYLYLSULFKIN_RXN_Beae | Adenosine 5'-phosphosulfate + ATP <=> PROTON cy + 3'-Phosphoadenylyl sulfate + ADP | cytosol | - | YKL001C or AT2G14750 or AT4G39940 or HS07544 or HS06566 or EG10185 | -
_SULFATE_ADENYLYLTRANS_RXN_Beae | PROTON cy + Sulfate + ATP => Adenosine 5'-phosphosulfate + Diphosphate | cytosol | - | YJR010W or AT3G22890 or AT4G14680 or AT5G43780 or AT1G19920 or G-9568 or G-9596 or G-12367 or G-12420 or G-12421 or HS07544 or HS06566 or G-18001 or G-18002 or EG10194 or EG10186 | -
_PYRROLINECARBREDUCT_RXN_Beae | (2S)-3,4-dihydro-2H-pyrrole-2-carboxylate + Nicotinamide adenine dinucleotide - reduced + 2 PROTON cy => L-Proline + Nicotinamide adenine dinucleotide | cytosol | - | G-319 or G-80522 or HS06848 or YER023W or EG10769 | -
_PROLINE__TRNA_LIGASE_RXN_Beae | TRNA(Pro) + L-Proline + ATP <=> L-Prolyl-tRNA(Pro) + Diphosphate + AMP | cytosol | - | EG10770 | -
_PROLINE_RACEMASE_RXN_Beae | L-Proline => (2R)-pyrrolidine-2-carboxylic acid | cytosol | - | G-9587 | -
_12141_RXN_Beae | (2R)-pyrrolidine-2-carboxylic acid + a PrdC protein with thiol/selenol residues <=> 5-Aminopentanoate + a PrdC protein with a selenide-sulfide bridge | cytosol | - | G-88 or G-320 | -
_BM_Amino_Acids_Beae | 0.000475423 L-Alanine + 0.000225199 L-Arginine + 0.000236767 L-Asparagine + 0.000279267 1-deoxy-1-(N6-lysino)-D-fructose + 4.5895e-05 L-Cysteine + 0.000416293 L-Glutamate + 0.000178292 L-Glutamine + 9.11846e-05 L-Histidine + 0.000469657 Glycine + 0.00024788 L-Isoleucine + 0.000364381 L-Leucine + 0.000263043 L-Lysine + 0.000183731 L-Phenylalanine + 0.000206267 L-Proline + 0.000221448 L-Serine + 0.000253423 L-Threonine + 7.34606e-05 L-Tryptophan + 0.000130224 L-Tyrosine + 0.000350543 L-Valine => Amino_Acids | cytosol | - | - | -
_SPONTPRO_RXN_Beae | L-Glutamate 5-semialdehyde <=> PROTON cy + H2O + (2S)-3,4-dihydro-2H-pyrrole-2-carboxylate | cytosol | - | - | -
_24_DIAMINOPENTANOATE_DEHYDROGENASE_RXN_Beae | (2R,4S)-2,4-diaminopentanoate + H2O + Nicotinamide adenine dinucleotide <=> (2R)-2-amino-4-oxopentanoate + Ammonia + Nicotinamide adenine dinucleotide - reduced + PROTON cy | cytosol | - | G-11571 | -
_AKPTHIOL_RXN_Beae | Coenzyme A + (2R)-2-amino-4-oxopentanoate => Acetyl-CoA + D-Alanine | cytosol | - | G-11572 or G-11573 | -
_RXN0_6512_Beae | 3-oxo-5,6-dehydrosuberyl-CoA + Coenzyme A <=> (E)-3,4-dehydroadipoyl-CoA + Acetyl-CoA | cytosol | - | G-12263 or HS00752 or YIL160C or G6718 | -
_RXN0_5055_Beae | Acetyl-CoA + a [carboxyl-carrier protein dimer]-N6-carboxybiotinyl-L-lysine <=> Malonyl-CoA + a [biotin carboxyl-carrier-protein dimer]-N6-biotinyl-L-lysine | cytosol | - | HS05598 or HS01211 or G185E-7559 or G185E-6463 or G-10369 or G-10368 or G-10367 or G-15073 or G-15074 or G-10474 or G-10475 or G-10476 or AT2G38040 or ATCG00500 or EG10217 or EG11647 | -
_BIOTIN_CARBOXYL_RXN_Beae | a [biotin carboxyl-carrier-protein dimer]-N6-biotinyl-L-lysine + Bicarbonate + ATP => Phosphate + a [carboxyl-carrier protein dimer]-N6-carboxybiotinyl-L-lysine + ADP + PROTON cy | cytosol | - | HS05598 or HS01211 or G-10369 or G-10368 or G-10367 or G-15076 or G-10474 or G-10475 or G-10476 or AT5G35360 or EG10276 | -
_ASNSYNA_RXN_Beae | ATP + 1-deoxy-1-(N6-lysino)-D-fructose + Ammonia <=> Diphosphate + AMP + L-Asparagine + PROTON cy | cytosol | - | EG10092 or EG10091 | -
_ASPARAGINE__TRNA_LIGASE_RXN_Beae | TRNA(Asn) + L-Asparagine + ATP <=> L-Asparaginyl-tRNA(Asn) + Diphosphate + AMP | cytosol | - | G-10743 or EG10094 | -
_UGD_RXN_Beae | UDPglucose + 2 Nicotinamide adenine dinucleotide + H2O <=> 2 Nicotinamide adenine dinucleotide - reduced + 3 PROTON cy + UDP-D-glucuronate | cytosol | - | G-8608 or MGI:1306785 or G-17652 or G-44002 or BSU35580 or G7091 | -
_PYRAMKIN_RXN_Beae | ATP + Pyridoxamine <=> PROTON cy + ADP + Pyridoxamine 5'-phosphate | cytosol | - | G3O-10 or HS08466 or G7259 | -
_PHOSPHASERDECARB_RXN_Beae | Phosphatidylserine + PROTON cy <=> L-1-PHOSPHATIDYL-ETHANOLAMINE + CO2 | cytosol | - | HS01985 or AT5G57190 or AT4G25970 or AT4G16700 or EG10775 | -
_PHOSPHASERSYN_RXN_Beae | CDP-diacylglycerol(2-) + L-Serine <=> CMP + Phosphatidylserine + PROTON cy | cytosol | - | G-9858 or G-11081 or EG10781 | -
_41181_RXN_Beae | L-Threonine O-3-phosphate + PROTON cy => D-1-Aminopropan-2-ol O-phosphate + CO2 | cytosol | - | G-9854 or G-500 or G-80556 | -
_RXN_8626_Beae | L-Threonine + ATP <=> L-Threonine O-3-phosphate + ADP + PROTON cy | cytosol | - | G-80557 or G-80556 or G-10070 | -
_SULFITE_REDUCT_RXN_Beae | 3 Nicotinamide adenine dinucleotide phosphate - reduced + 5 PROTON cy + Sulfite <=> Hydrogen sulfide + 3 Nicotinamide adenine dinucleotide phosphate + 3 H2O | cytosol | - | YJR137C or YFR030W or EG10190 or EG10191 | -
_ACSERLY_RXN_Beae | O-Acetyl-L-serine + Hydrogen sulfide => L-Cysteine + Acetate + PROTON cy | cytosol | - | AT4G14880 or AT2G43750 or AT3G59760 or G-16008 or G-58359 or EG10193 or EG10192 | -
_CYSTEINE__TRNA_LIGASE_RXN_Beae | TRNA(Cys) + L-Cysteine + ATP <=> L-Cysteinyl-tRNA(Cys) + Diphosphate + AMP | cytosol | - | EG10196 | -
_RXN_12588_Beae | Unsulfurated-Sulfur-Acceptors + L-Cysteine => L-Alanine + S-sulfanyl-[sulfur acceptor] | cytosol | - | G6906 or G3O-29283 or BSU29590 or HS01304 or G7325 | -
_NAD_KIN_RXN_Beae | Nicotinamide adenine dinucleotide + ATP <=> PROTON cy + Nicotinamide adenine dinucleotide phosphate + ADP | cytosol | - | AT3G21070 or AT1G21640 or G3O-31684 or G3O-30162 or G3O-34081 or HS00233 or EG12192 | -
_2771_RXN_Beae | PROTON cy + NMN + ATP <=> Nicotinamide adenine dinucleotide + Diphosphate | cytosol | - | G-6301 or G-6302 or G-9458 or YLR328W or YGR010W or HS10701 or HS08173 or HS08953 or EG11335 | -
_RXN_6201_Beae | PROTON cy + 5-Hydroxy-2-oxo-4-ureido-2,5-dihydro-1H-imidazole-5-carboxylate => (S)(+)-Allantoin + CO2 | cytosol | - | AT5G58220 or G-12586 | -
_ALLANTOINASE_RXN_Beae | (S)(+)-Allantoin + H2O => PROTON cy + Allantoate | cytosol | - | YIR027C or G-9069 or AT4G04955 or G6281 | -
_RXN_15741_Beae | (1S)-1,4-anhydro-1-(4-hydroxyphenyl)-5-O-phosphonato-D-ribitol + 1-deoxy-1-(N6-lysino)-D-fructose + ATP <=> 4-(beta-D-ribofuranosyl)-N-succinylaminobenzene 5'-phosphate + ADP + Phosphate + 2 PROTON cy | cytosol | - | G-34505 | -
_RXN_15742_Beae | 4-(beta-D-ribofuranosyl)-N-succinylaminobenzene 5'-phosphate <=> (1S)-1-(4-aminophenyl)-1,4-anhydro-5-O-phosphonato-D-ribitol + Fumarate | cytosol | - | G-34506 | -
_RXN_15734_Beae | (1S)-1-(4-aminophenyl)-1,4-anhydro-5-O-phosphonato-D-ribitol + CPD-16954 => CPD-16955 + Diphosphate | cytosol | - | G-11141 | -
_RXN_15733_Beae | 2-amino-6-[1-hydroxyethyl]-7-methyl-7,8-dihydropterin + ATP <=> CPD-16954 + AMP + PROTON cy | cytosol | - | G-15929 | -
_RXN_8124_Beae | 4-Hydroxybenzoate + 5-Phospho-alpha-D-ribose 1-diphosphate + PROTON cy <=> (1S)-1,4-anhydro-1-(4-hydroxyphenyl)-5-O-phosphonato-D-ribitol + CO2 + Diphosphate | cytosol | - | G-11117 | -
_RXN_21317_Beae | ATP + 5'-deoxyribose <=> ADP + 5-Deoxy-alpha-D-ribose-1-phosphate + PROTON cy | cytosol | - | G-80671 | -
_RXN_21315_Beae | 5-Deoxy-alpha-D-ribose-1-phosphate <=> 5-deoxyribulose 1-phosphate | cytosol | - | G-80670 or G-15512 | -
_SORBDEG_PWY_Beae | D-Sorbitol 6-phosphate + Nicotinamide adenine dinucleotide <=> Beta-D-Fructose 6-phosphate + Nicotinamide adenine dinucleotide - reduced + PROTON cy | cytosol | - | G-134 or G-9972 or EG10971 | -
_GLUCOSAMINE_6_P_DEAMIN_RXN_Beae | 2-amino-2-deoxy-6-O-phosphono-alpha-D-glucopyranose + H2O <=> Beta-D-Fructose 6-phosphate + Ammonia | cytosol | - | G-9983 or G-10030 or G-14623 or EG10633 | -
_RXN_8506_Beae | Nicotinamide adenine dinucleotide + Flavin adenine dinucleotide reduced <=> Flavin adenine dinucleotide oxidized + Nicotinamide adenine dinucleotide - reduced + 2 PROTON cy | cytosol | - | G-11234 or G-11526 or G-80420 or G-80421 or G-80422 or EG10334 | -
_RXN0_5224_Beae | Bicarbonate + PROTON cy <=> CO2 + H2O | cytosol | - | G-11111 or AT3G01500 or G-43870 or G-43871 or HS05785 or TX72_RS11470 or TX72_RS09430 or TX72_RS01030 or TX72_RS11455 or TX72_RS11460 or TX72_RS11590 or TX72_RS11465 or TX72_RS01040 or TX72_RS01035 or TX72_RS07640 or TX72_RS11390 or TX72_RS10380 or TX72_RS11185 or TX72_RS08620 or TX72_RS08625 or TX72_RS08615 or EG10176 or EG12319 | -
_RXN_9660_Beae | Trans-Dec-2-enoyl-[acyl-carrier protein] + Nicotinamide adenine dinucleotide - reduced + PROTON cy <=> Decanoyl-ACP (n-C10:0ACP) + Nicotinamide adenine dinucleotide | cytosol | - | G-10792 or G185E-6762 or EG11528 | -
_PMPOXI_RXN_Beae | O2 + H2O + Pyridoxamine 5'-phosphate => Ammonia + Hydrogen peroxide + Pyridoxal 5'-phosphate | cytosol | - | G-15540 or YBR035C or HS03105 or EG11487 | -
_UDP_GLUCURONATE_4_EPIMERASE_RXN_Beae | UDP-D-glucuronate <=> UDPgalacturonate | cytosol | - | AT2G45310 or G-17651 | -
_SERINE_O_ACETTRAN_RXN_Beae | L-Serine + Acetyl-CoA <=> O-Acetyl-L-serine + Coenzyme A | cytosol | - | AT3G13110 or AT1G55920 or AT5G56760 or G-16007 or EG10187 | -
_RXN_2425_Beae | (E)-3,4-dehydroadipoyl-CoA + H2O <=> (3S)-3-Hydroxyadipyl-CoA | cytosol | - | G-12264 | -
_RXN0_5227_Beae | CPD0-1082 + H2O <=> (2S,6R)-2-azaniumyl-6-{[(4R)-4-{[(2S)-2-azaniumylpropanoyl]amino}-4-carboxylatobutanoyl]amino}heptanedioate + D-Alanine | cytosol | - | G-55110 or G7147 or G6621 | -
_RXN_18014_Beae | ATP + D-Alanine + D-alanine-carrier-protein <=> D-Ala-DltC + AMP + Diphosphate | cytosol | - | G-44720 or G-44690 or BSU38500 or G-44671 or G-63040 | -
_XANTHOSINEPHOSPHORY_RXN_Beae | Xanthosine + Phosphate <=> Xanthine + Alpha-D-Ribose 1-phosphate | cytosol | - | HS02151 or G85 or EG12159 | -
_PPENTOMUT_RXN_Beae | Alpha-D-Ribose 1-phosphate <=> D-Ribose 5-phosphate | cytosol | - | HS09924 or EG10220 | -
_RXN0_1402_Beae | Alpha-D-Ribose 1-phosphate + ATP => ADP + 1,5-di-O-phosphonato-alpha-D-ribofuranose + PROTON cy | cytosol | - | - | -
_PYRUVATE_CARBOXYLASE_RXN_Beae | Pyruvate + Bicarbonate + ATP => PROTON cy + Oxaloacetate + ADP + Phosphate | cytosol | - | G-7701 or G-11109 or G-11110 or G-10390 or G-11108 or G-11107 or HS10697 | -
_RXN_13202_Beae | Ammonia + 2 ATP + Bicarbonate => 2 ADP + Carbamoyl phosphate + 2 PROTON cy + Phosphate | cytosol | - | HS00415 | -
_CATECHOL_23_DIOXYGENASE_RXN_Beae | Catechol + O2 => 2-Hydroxymuconate semialdehyde + PROTON cy | cytosol | - | G-2481 | -
_RXN_8527_Beae | 2-Hydroxymuconate semialdehyde + H2O + Nicotinamide adenine dinucleotide => 2-Hydroxymuconate + Nicotinamide adenine dinucleotide - reduced + 2 PROTON cy | cytosol | - | G-2482 or G-11543 | -
_RXN_8529_Beae | 2-Hydroxymuconate <=> (3E)-2-oxohex-3-enedioic acid | cytosol | - | G-9772 or G-11544 or G-11245 | -
_HOMOSERKIN_RXN_Beae | L-Homoserine + ATP => PROTON cy + O-Phospho-L-homoserine + ADP | cytosol | - | G-80660 or G-1361 or G-11197 or EG10999 | -
_THRESYN_RXN_Beae | O-Phospho-L-homoserine + H2O => Phosphate + L-Threonine | cytosol | - | G-11198 or EG11000 | -
_RXN_15122_Beae | L-Threonine => (2Z)-2-aminobut-2-enoic acid + H2O + PROTON cy | cytosol | - | HS05952 or HS06616 or EG10990 or EG10493 | -
_RXN_15121_Beae | (2Z)-2-aminobut-2-enoic acid => 2-iminiobutanoate | cytosol | - | HS05952 or HS06616 or EG10990 or EG10493 or G-44600 or G-6564 or YAL012W or EG10582 or HS04050 | -